Cholesterol metabolism in Lactobacillus coryniformis subsp. coryniformis CECT 5711
Subsystem of AGORA 1.03 Lactobacillus coryniformis subsp. coryniformis CECT 5711, a genome-scale metabolic model of Lactobacillus coryniformis subsp. coryniformis CECT 5711. It holds 4 reactions and 5 genes.

reaction | equation | compartment | EC | gene rule | PMID
Dimethylallyltranstransferase | Dimethylallyl diphosphate + Isopentenyl diphosphate => Geranyl diphosphate + Diphosphate | cytosol | 2.5.1.1 | unknown gene and g.25201.CDS.109 and unknown genes | -
Geranyltranstransferase | Geranyl diphosphate + Isopentenyl diphosphate => Farnesyl diphosphate + Diphosphate | cytosol | 2.5.1.10 | g.25201.CDS.109 and unknown genes | -
Farnesyltranstransferase | Farnesyl diphosphate + Isopentenyl diphosphate => 2-trans,6-trans,10-trans-geranylgeranyl diphosphate(3-) + Diphosphate | cytosol | 2.5.1.29 | (g.25201.CDS.1838 or g.25201.CDS.1817) or g.25201.CDS.1697 | -
Farnesyltranstransferase (Trans, Trans, Cis-Geranylgeranyl Diphosphate-Generating) | Farnesyl diphosphate + Isopentenyl diphosphate => Diphosphate + trans,trans,cis-Geranylgeranyl diphosphate | cytosol | 2.5.1.- | g.25201.CDS.611 | -